Cardiolipin Biosynthesis CL(22:6(4Z,7Z,10Z,13Z,16Z,19Z)/18:1(9Z)/20:2(11Z,14Z)/18:2(9Z,12Z)) (SMP0701490)

Organism: Rattus norvegicus
Category: Metabolite Pathway / Metabolic

Description:
Cardiolipin (CL) is an important component of the inner mitochondrial membrane where it constitutes about 20% of the total lipid composition. It is essential for the optimal function of numerous enzymes that are involved in mitochondrial energy metabolism (Wikipedia). Cardiolipin biosynthesis occurs mainly in the mitochondria, but there also exists an alternative synthesis route for CDP-diacylglycerol that takes place in the endoplasmic reticulum. This second route may supplement this pathway. All membrane-localized enzymes are coloured dark green in the image. First, dihydroxyacetone phosphate (or glycerone phosphate) from glycolysis is used by the cytosolic enzyme glycerol-3-phosphate dehydrogenase [NAD(+)] to synthesize sn-glycerol 3-phosphate. Second, the mitochondrial outer membrane enzyme glycerol-3-phosphate acyltransferase esterifies an acyl-group to the sn-1 position of sn-glycerol 3-phosphate to form 1-acyl-sn-glycerol 3-phosphate (lysophosphatidic acid or LPA). Third, the enzyme 1-acyl-sn-glycerol-3-phosphate acyltransferase converts LPA into phosphatidic acid (PA or 1,2-diacyl-sn-glycerol 3-phosphate) by esterifying an acyl-group to the sn-2 position of the glycerol backbone. PA is then transferred to the inner mitochondrial membrane to continue cardiolipin synthesis. Fourth, magnesium-dependent phosphatidate cytidylyltransferase catalyzes the conversion of PA into CDP-diacylglycerol. Fifth, CDP-diacylglycerol--glycerol-3-phosphate 3-phosphatidyltransferase synthesizes phosphatidylglycerophosphate (PGP). Sixth, phosphatidylglycerophosphatase and protein-tyrosine phosphatase dephosphorylates PGP to form phosphatidylglycerol (PG). Last, cardiolipin synthase catalyzes the synthesis of cardiolipin by transferring a phosphatidyl group from a second CDP-diacylglycerol to PG. It requires a divalent metal cation cofactor.

References:
PMID 15057822, PMID 22673903, PMID 15489334, PMID 15632090